A KEGG organism pathway
Organism: Rickettsia slovaca 13-B (Prokaryotes > Bacteria > Alphaproteobacteria > Rickettsia)
The steps and any description are KEGG's general ones. This genome's genes are matched to them by orthology.

Reaction sequence 1 (genes listed for only part of it):
Step 1: D-Ribulose 5-phosphate => D-Arabinose 5-phosphate. D-Arabinose 5-phosphate <=> D-Ribulose 5-phosphate (R01530, EC 5.3.1.13). Catalysed by arabinose-5-phosphate isomerase: kpsF (Rsl_770).
Step 2: D-Arabinose 5-phosphate => 3-Deoxy-D-manno-octulosonate 8-phosphate. 3-Deoxy-D-manno-octulosonate 8-phosphate + Orthophosphate <=> Phosphoenolpyruvate + D-Arabinose 5-phosphate + H2O (R03254, EC 2.5.1.55). Catalysed by 2-dehydro-3-deoxyphosphooctonate aldolase (KDO 8-P synthase): kdsA (Rsl_113).
Step 3: 3-Deoxy-D-manno-octulosonate 8-phosphate => 3-Deoxy-D-manno-octulosonate. Reaction R03350. No gene is listed for this step.
Step 4: 3-Deoxy-D-manno-octulosonate => CMP-3-deoxy-D-manno-octulosonate. CTP + 3-Deoxy-D-manno-octulosonate <=> Diphosphate + CMP-3-deoxy-D-manno-octulosonate (R03351, EC 2.7.7.38). Catalysed by 3-deoxy-manno-octulosonate cytidylyltransferase (CMP-KDO synthetase): kdsB (Rsl_614).

Further reactions:
N-Acetyl-alpha-D-glucosamine 1-phosphate => UDP-N-acetyl-alpha-D-glucosamine. UTP + N-Acetyl-alpha-D-glucosamine 1-phosphate <=> Diphosphate + UDP-N-acetyl-alpha-D-glucosamine (R00416, EC 2.7.7.23). Catalysed by UDP-N-acetylglucosamine pyrophosphorylase: glmU (Rsl_902).
UDP-N-acetyl-alpha-D-glucosamine => UDP-N-acetyl-3-(1-carboxyvinyl)-D-glucosamine. Phosphoenolpyruvate + UDP-N-acetyl-alpha-D-glucosamine <=> UDP-N-acetyl-3-(1-carboxyvinyl)-D-glucosamine + Orthophosphate (R00660, EC 2.5.1.7). Catalysed by UDP-N-acetylglucosamine 1-carboxyvinyltransferase: murA (Rsl_1021).
UDP-N-acetyl-3-(1-carboxyvinyl)-D-glucosamine => UDP-N-acetylmuramate. UDP-N-acetylmuramate + NAD+ <=> UDP-N-acetyl-3-(1-carboxyvinyl)-D-glucosamine + NADH + H+ (R03191, EC 1.3.1.98). Catalysed by UDP-N-acetylmuramate dehydrogenase: murB (Rsl_394).
UDP-N-acetyl-3-(1-carboxyvinyl)-D-glucosamine => UDP-N-acetylmuramate. UDP-N-acetylmuramate + NADP+ <=> UDP-N-acetyl-3-(1-carboxyvinyl)-D-glucosamine + NADPH + H+ (R03192, EC 1.3.1.98). Catalysed by UDP-N-acetylmuramate dehydrogenase: murB.
D-Mannose 6-phosphate <=> D-Mannose 1-phosphate (R01818, EC 5.4.2.8). Catalysed by phosphomannomutase: exoC (Rsl_766).
dTDP-4-dehydro-beta-L-rhamnose => dTDP-L-rhamnose. dTDP-L-rhamnose + NADP+ <=> dTDP-4-dehydro-beta-L-rhamnose + NADPH + H+ (R02777, EC 1.1.1.133). Catalysed by dTDP-4-dehydrorhamnose reductase: Rsl_536.
UDP-2-acetamido-2,6-dideoxy-beta-L-talose <=> UDP-N-acetyl-beta-L-fucosamine (R10676, EC 5.1.3.28). Catalysed by UDP-N-acetyl-L-fucosamine synthase: rffE (Rsl_538).
UDP-glucose <=> UDP-alpha-D-galactose (R00291, EC 5.1.3.2). Catalysed by UDP-glucose 4-epimerase: capD (Rsl_537).

Name of this pathway: Biosynthesis of nucleotide sugars - Rickettsia slovaca 13-B
KEGG pathway rsv01250
Class: Pathway map
